Purine metabolism in Streptococcus mutans UA159
Subsystem of 210007.7 (emmamglass/PATHGENN), a genome-scale metabolic model of Streptococcus mutans UA159. It holds 72 reactions and 87 genes.
The model file names no subsystems; reactions are grouped by the subsystem or pathway that their identifiers have in BiGG, VMH, KEGG or MetaCyc, so a group may be only a fragment of its pathway.
Identifiers like gao:A2G06_08380 are KEGG genes, often of other species, which seem to stand in for this genome's matching genes.

reaction | equation | compartment | EC | gene rule | PMID
rxn33490_c: Sulfate Adenylyltransferase | APS + PPi => Sulfate + ATP | cytosol | 2.7.7.4 | gao:A2G06_08380 or fer:FNB15_04195 or bvl:BF3285c1_0489 or gur:Gura_3828 or gdj:Gdia_3126 | -
rxn33193_c: Gtp Diphosphokinase | GTP + ATP <=> Guanosine 5'-triphosphate,3'-diphosphate + AMP + 2 H+ | cytosol | 2.7.6.5 | smu:SMU_2044 or smua:SMUFR_0805 or lai:LAC30SC_07970 or smu:SMU_1046c | -
rxn33412_c: Guanosine-5'-Triphosphate,3'-Diphosphate Pyrophosphatase | H2O + Guanosine 5'-triphosphate,3'-diphosphate => Phosphate + H+ + Guanosine 3',5'-bis(diphosphate) | cytosol | 3.6.1.11, 3.6.1.40 | tav:G4V39_10830 | -
rxn33062_c: Guanosine-3',5'-bis(diphosphate) 3'-pyrophosphohydrolase | Guanosine 3',5'-bis(diphosphate) + H2O => PPi + GDP | cytosol | 3.1.7.2 | smu:SMU_2044 | -
rxn38266_c: AMP polynucleotidylexotransferase | PPi => ATP | cytosol | 2.7.7.19, 2.7.7.48, 2.7.7.6 | smut:SMUGS5_00400 or coo:CCU_27490 or dav:DESACE_01810 or smu:SMU_1989 or smu:SMU_479 or smu:SMU_2001 or smu:SMU_1990 | -
rxn05846_c: Gtp:Rna Guanylyltransferase (Dna-Directed) | PPi => GTP | cytosol | 2.7.7.48, 2.7.7.6 | smut:SMUGS5_00400 or coo:CCU_27490 or dav:DESACE_01810 or smu:SMU_1989 or smu:SMU_479 or smu:SMU_2001 or smu:SMU_1990 | -
rxn30429_c: 2'-Deoxyguanosine 5'-diphosphate:oxidized-thioredoxin | GDP + trdrd <=> dGDP + H2O + trdox | cytosol | 1.17.4.1 | smu:SMU_667 or abi:Aboo_1160 or smu:SMU_668c or jpo:G7058_09485 | -
rxn35430_c: dATP:pyruvate O2-phosphotransferase | Phosphoenolpyruvate + H+ + dGDP <=> Pyruvate + dGTP | cytosol | 2.7.1.40 | smu:SMU_1190 | -
rxn35442_c: GTP:pyruvate 2-O-phosphotransferase | GDP + Phosphoenolpyruvate + H+ <=> Pyruvate + GTP | cytosol | 2.7.1.40 | smu:SMU_1190 | -
rxn35439_c: dATP:pyruvate 2-O-phosphotransferase | Phosphoenolpyruvate + H+ + dADP <=> Pyruvate + dATP | cytosol | 2.7.1.40 | smu:SMU_1190 | -
rxn32974_c: 2'-Deoxyguanosine 5'-triphosphate diphosphohydrolase | dGTP + H2O => dGMP + PPi + 2 H+ | cytosol | 3.6.1.-, 3.6.1.19 | smu:SMU_1717c or ntr:B0W44_04475 | -
rxn32378_c: 2'-Deoxyguanosine 5'-monophosphate phosphohydrolase | H2O + dGMP => Deoxyguanosine + Phosphate | cytosol | 3.1.3.5 | paee:R70331_06225 or llm:llmg_0192 or stf:Ssal_01083 or bih:BIP78_1623 | -
rxn32939_c: Dgmp Phosphotransferase | ATP + H+ + dGMP <=> ADP + dGDP | cytosol | 2.7.4.12, 2.7.4.8 | smu:SMU_478 | -
rxn30428_c: 2'-Deoxyadenosine 5'-diphosphate:oxidized-thioredoxin | ADP + trdrd <=> dADP + H2O + trdox | cytosol | 1.17.4.1 | smu:SMU_667 or abi:Aboo_1160 or smu:SMU_668c or jpo:G7058_09485 | -
rxn32473_c: Atp:Damp Phosphotransferase | ATP + H+ + dAMP <=> ADP + dADP | cytosol | 2.7.4.11, 2.7.4.3 | smu:SMU_2005 | -
rxn27688_c: Adenylylsulfate Kinase | ATP + APS <=> 3-phosphoadenylylsulfate + ADP + H+ | cytosol | 2.7.1.25 | fer:FNB15_04195 or bvl:BF3285c1_0489 or gur:Gura_3828 or gdj:Gdia_3126 | -
rxn28100_c: Glutamine Ribosylpyrophosphate 5-Phosphate Amidotransferase | H2O + L-Glutamine + PRPP => 5-Phosphoribosylamine + PPi + L-Glutamate + H+ | cytosol | 2.4.2.14 | smu:SMU_32 | -
rxn27916_c: Phosphoribosylglycinamide Synthetase | ATP + Glycine + 5-Phosphoribosylamine => ADP + Phosphate + H+ + GAR | cytosol | 6.3.4.13 | smu:SMU_48 | -
rxn32750_c: Phosphoribosylglycinamide Formyltransferase | 10-Formyltetrahydrofolate + GAR <=> H+ + Tetrahydrofolate + N-Formyl-GAR | cytosol | 2.1.2.2 | smu:SMU_35 | -
rxn27692_c: 10-Formyltetrahydrofolate:5'-phosphoribosyl-5-amino-4- | 10-Formyltetrahydrofolate + AICAR <=> FAICAR + Tetrahydrofolate | cytosol | 2.1.2.3 | smu:SMU_37 | -
rxn30710_c: IMP 1,2-hydrolase (decyclizing) | FAICAR => H2O + IMP | cytosol | 2.1.2.3, 3.5.4.10 | smu:SMU_37 | -
rxn27944_c: IMP dehydrogenase | H2O + NAD + IMP <=> NADH + H+ + XMP | cytosol | 1.1.1.205 | alm:AO498_04495 or smu:SMU_2157 | -
rxn33762_c: Xanthosine 5'-Phosphate Phosphohydrolase | H2O + XMP => Xanthosine + Phosphate | cytosol | 3.1.3.5 | paee:R70331_06225 or llm:llmg_0192 or stf:Ssal_01083 or bih:BIP78_1623 | -
rxn27919_c: Gmp Synthetase | ATP + NH3 + XMP => PPi + AMP + 3 H+ + GMP | cytosol | 6.3.4.1, 6.3.5.2 | smu:SMU_1228c or smu:SMU_1066 | -
rxn30908_c: 5'-AMP nucleotidase | H2O + GMP <=> Guanosine + Phosphate | cytosol | 3.1.3.5 | paee:R70331_06225 or llm:llmg_0192 or stf:Ssal_01083 or bih:BIP78_1623 | -
rxn32176_c: Guanylate Kinase | ATP + H+ + GMP <=> ADP + GDP | cytosol | 2.7.4.8 | smu:SMU_478 | -
rxn38134_c: GMP synthase | H2O + ATP + L-Glutamine + XMP => PPi + AMP + L-Glutamate + 3 H+ + GMP | cytosol | 6.3.5.2 | smu:SMU_1228c or smu:SMU_1066 | -
rxn30907_c: 5'-AMP nucleotidase | H2O + IMP <=> Inosine + Phosphate | cytosol | 3.1.3.5, 3.1.3.99 | paee:R70331_06225 or llm:llmg_0192 or stf:Ssal_01083 or bih:BIP78_1623 | -
rxn31942_c: Adenosine Deaminase | H2O + H+ + Adenosine <=> NH3 + Inosine | cytosol | 3.5.4.4 | smu:SMU_1295 | -
rxn27686_c: ADENYLOSUCCINATE-SYNTHASE-RXN | GTP + L-Aspartate + IMP => Adenylosuccinate + Phosphate + GDP + 2 H+ | cytosol | 6.3.4.4 | smu:SMU_268 | -
rxn27708_c: 6-N-(1,2-dicarboxyethyl)AMP AMP-lyase | Adenylosuccinate <=> AMP + Fumarate | cytosol | 4.3.2.2 | smu:SMU_59 | -
rxn35698_c: 6-N-(1,2-Dicarboxyethyl)Amp Amp-Lyase | SAICAR <=> Fumarate + AICAR | cytosol | 4.3.2.2 | smu:SMU_59 | -
rxn32174_c: Phosphoribosylformylglycinamidine Synthase | N-Formyl-GAR + H2O + ATP + L-Glutamine => ADP + Phosphate + L-Glutamate + H+ + 5'-Phosphoribosylformylglycinamidine | cytosol | 6.3.5.3 | smu:SMU_30 | -
rxn32851_c: Phosphoribosylformylglycinamidine Cyclo-Ligase | 5'-Phosphoribosylformylglycinamidine + ATP <=> AIR + ADP + Phosphate + H+ | cytosol | 6.3.3.1 | bpro:PMF13cell1_05378 or smu:SMU_34 or clt:CM240_2724 | -
rxn05114_c: 5-Amino-1-(5-Phospho-D-Ribosyl)Imidazole:Carbon-Dioxide Ligase (Adp-Forming) | ATP + H2CO3 + AIR => 5-phosphoribosyl-5-carboxyaminoimidazole + ADP + Phosphate + 2 H+ | cytosol | 6.3.4.18 | smu:SMU_51 | -
rxn38233_c: 3.6.4.9-RXN | H2O + ATP => ADP + Phosphate + H+ | cytosol | 3.6.1.15, 3.6.1.3, 3.6.1.5 | smu:SMU_426 or saf:SULAZ_1426 or for:FORMB_14100 or sagr:SAIL_4670 | -
rxn35429_c: Adenylate Cyclase, Nucleus | ATP => cAMP + PPi + H+ | cytosol | 4.6.1.1 | len:LEP3755_10520 or lfs:HFV01_24045 or lbo:LBWT_16550 or dfl:DFE_0830 or ter:Tery_3412 or bof:FQV39_14950 or aba:Acid345_2395 | -
rxn35443_c: Guanylate Cyclase, Nucleus | GTP => cGMP + PPi + H+ | cytosol | 4.6.1.1, 4.6.1.2 | len:LEP3755_10520 or lfs:HFV01_24045 or lbo:LBWT_16550 or dfl:DFE_0830 or ter:Tery_3412 or bof:FQV39_14950 or aba:Acid345_2395 | -
rxn02518_c: 2'-Deoxyinosine-5'-triphosphate pyrophosphohydrolase | dITP + H2O => dIMP + PPi + 2 H+ | cytosol | 3.6.1.-, 3.6.1.19 | smu:SMU_1717c or ntr:B0W44_04475 | -
rxn01962_c: XTP pyrophosphohydrolase | XTP + H2O => XMP + PPi + 2 H+ | cytosol | 3.6.1.-, 3.6.1.19, 3.6.1.66 | smu:SMU_1717c or ntr:B0W44_04475 | -
rxn33568_c: GTP diphosphohydrolase (diphosphate-forming) | H2O + GTP => GMP + PPi + 2 H+ | cytosol | 3.6.1.19, 3.6.1.8 | smu:SMU_1717c or ntr:B0W44_04475 | -
rxn32148_c: Inosine 5'-triphosphate pyrophosphohydrolase | ITP + H2O => IMP + PPi + 2 H+ | cytosol | 3.6.1.-, 3.6.1.19, 3.6.1.8 | smu:SMU_1717c or ntr:B0W44_04475 | -
rxn32386_c: Diphosphate 5-Phospho-Alpha-D-Ribosyltransferase | Guanine + PRPP => PPi + H+ + GMP | cytosol | 2.4.2.22, 2.4.2.7, 2.4.2.8 | syf:Synpcc7942_2454 or smu:SMU_14 or smua:SMUFR_1273 or pchi:PC41400_10305 | -
rxn03039_c: 1-(5'-Phosphoribosyl)-5-Amino-4-Imidazolecarboxamide:Pyrophosphate Phosphoribosyltransferase | 5-Amino-4-imidazolecarboxyamide + PRPP => AICAR + PPi + H+ | cytosol | 2.4.2.7 | syf:Synpcc7942_2454 or smua:SMUFR_1273 | -
rxn28560_c: Adp-Ribose Pyrophosphatase | ADPribose + H2O => AMP + 2 H+ + ribose-5-phosphate | cytosol | 3.6.1.-, 3.6.1.13, 3.6.1.21 | sula:BFU36_10370 or ctyk:CTK_C19250 or smu:SMU_1634c | -
rxn31973_c: 5'-Nucleotidase | H2O + AMP => Adenosine + Phosphate | cytosol | 3.1.3.5 | paee:R70331_06225 or llm:llmg_0192 or stf:Ssal_01083 or bih:BIP78_1623 | -
rxn30188_c: Purine Nucleoside Phosphorylase | Phosphate + Adenosine <=> Adenine + Ribose 1-phosphate | cytosol | 2.4.2.1 | smu:SMU_1227 or smu:SMU_1229 | -
rxn38024_c: ADENPRIBOSYLTRAN-RXN | PRPP + Adenine => PPi + AMP + H+ | cytosol | 2.4.2.7, 2.4.2.8 | syf:Synpcc7942_2454 or smu:SMU_14 or smua:SMUFR_1273 | -
rxn01859_c: Deoxyadenosine:orthophosphate ribosyltransferase | Adenine + deoxyribose-1-phosphate => Phosphate + Deoxyadenosine | cytosol | 2.4.2.1 | smu:SMU_1227 or smu:SMU_1229 | -
rxn32204_c: Deoxyadenosine Aminohydrolase | H2O + H+ + Deoxyadenosine <=> Deoxyinosine + NH3 | cytosol | 3.5.4.4 | smu:SMU_1295 | -
rxn01358_c: Inosine:Phosphate Alpha-D-Ribosyltransferase | HYXN + Ribose 1-phosphate => Phosphate + Inosine | cytosol | 2.4.2.1, 2.4.2.15 | smu:SMU_1227 or smu:SMU_1229 | -
rxn33382_c: Xanthosine:Orthophosphate Ribosyltransferase | XAN + Ribose 1-phosphate => Phosphate + Xanthosine | cytosol | 2.4.2.-, 2.4.2.1 | smu:SMU_1227 or smu:SMU_1229 | -
rxn30189_c: Purine Nucleoside Phosphorylase | Guanine + Ribose 1-phosphate => Phosphate + Guanosine | cytosol | 2.4.2.1, 2.4.2.15 | smu:SMU_1227 or smu:SMU_1229 | -
rxn33474_c: 2'-Deoxyadenosine 5'-monophosphate phosphohydrolase | dAMP + H2O => Deoxyadenosine + Phosphate | cytosol | 3.1.3.5 | paee:R70331_06225 or llm:llmg_0192 or stf:Ssal_01083 or bih:BIP78_1623 | -
rxn05816_c: Deoxyadenosine 5'-Triphosphate:Dna Deoxynucleotidyltransferase (Dna-Directed) | PPi => dATP | cytosol | 2.7.7.7 | smu:SMU_1192 or mkc:kam1_690 or rrs:RoseRS_1899 or smu:SMU_1662 or smu:SMU_1581 or smu:SMU_628 or lmoi:VV02_05165 or aue:C5O00_12185 or smu:SMU_123 or kbs:EPA93_43445 or smu:SMU_02 or mich:FJK98_25105 or smu:SMU_297 or aaxa:NCTC10138_00417 | -
rxn05817_c: Deoxyguanosine 5'-Triphosphate:Dna Deoxynucleotidyltransferase (Dna-Directed) | PPi => dGTP | cytosol | 2.7.7.7 | smu:SMU_1192 or mkc:kam1_690 or rrs:RoseRS_1899 or smu:SMU_1662 or smu:SMU_1581 or smu:SMU_628 or lmoi:VV02_05165 or aue:C5O00_12185 or smu:SMU_123 or kbs:EPA93_43445 or smu:SMU_02 or mich:FJK98_25105 or smu:SMU_297 or aaxa:NCTC10138_00417 | -
rxn27685_c: Adenylokinase | ATP + AMP + H+ <=> 2 ADP | cytosol | 2.7.4.3 | smu:SMU_2005 | -
rxn32969_c: Hypoxanthine Phosphoribosyltransferase | HYXN + PRPP => PPi + H+ + IMP | cytosol | 2.4.2.8 | smu:SMU_14 | -
rxn33365_c: Xmp:Pyrophosphate Phosphoribosyltransferase | XAN + PRPP => PPi + H+ + XMP | cytosol | 2.4.2.22, 2.4.2.8 | smu:SMU_14 or pchi:PC41400_10305 | -
rxn37674_c: ATP:carbamate phosphotransferase | ADP + 2 H+ + Carbamoylphosphate => ATP + CO2 + NH3 | cytosol | 2.7.2.2 | smu:SMU_265 | -
rxn19339_c: 2',3'-Cyclic GMP 3'-nucleotidohydrolase | 2',3'-Cyclic GMP + H2O <=> Gp + H+ | cytosol | 3.1.4.16 | stf:Ssal_01083 | -
rxn17765_c: 3'-nucleotidase (GMP) | H2O + Gp => Phosphate + Guanosine | cytosol | 3.1.3.6 | stf:Ssal_01083 | -
rxn19338_c: 2',3'-Cyclic AMP 3'-nucleotidohydrolase | 2',3'-Cyclic AMP + H2O <=> 3'-AMP + H+ | cytosol | 3.1.4.16 | stf:Ssal_01083 | -
rxn17763_c: 3'-Adenosine monophosphate phosphohydrolase | H2O + 3'-AMP => Phosphate + Adenosine | cytosol | 3.1.3.6 | stf:Ssal_01083 | -
rxn35431_c: APS:ATP adenylyltransferase | ATP + APS => AppppA + Sulfate + H+ | cytosol | 2.7.7.53 | paeq:R50912_01205 or cef:CE0265 | -
rxn35428_c: ADP:ATP adenylyltransferase | ATP + ADP => Phosphate + H+ + AppppA | cytosol | 2.7.7.53 | paeq:R50912_01205 or cef:CE0265 | -
rxn05115_c: 5-carboxyamino-1-(5-phospho-D-ribosyl)imidazole carboxymutase | 5'-Phosphoribosyl-4-carboxy-5-aminoimidazole => H+ + 5-phosphoribosyl-5-carboxyaminoimidazole | cytosol | 5.4.99.18 | smua:SMUFR_0044 | -
rxn37546_c: Phosphoribosylaminoimidazole-Succinocarboxamide Synthetase | ATP + L-Aspartate + 5'-Phosphoribosyl-4-carboxy-5-aminoimidazole => ADP + Phosphate + 2 H+ + SAICAR | cytosol | 6.3.2.6 | smu:SMU_29 | -
rxn01446_c: Deoxyguanosine:orthophosphate ribosyltransferase | Guanine + deoxyribose-1-phosphate => Phosphate + Deoxyguanosine | cytosol | 2.4.2.1, 2.4.2.4 | smu:SMU_1227 or smu:SMU_1229 | -
rxn01985_c: Deoxyinosine:orthophosphate ribosyltransferase | HYXN + deoxyribose-1-phosphate => Phosphate + Deoxyinosine | cytosol | 2.4.2.1, 2.4.2.4 | smu:SMU_1227 or smu:SMU_1229 | -
rxn05844_c: Polyribonucleotide:Phosphate Guanylyltransferase | Phosphate => GDP | cytosol | 2.7.7.8 | sdq:SDSE167_0266 or smu:SMU_155 | -
rxn05842_c: Polyribonucleotide:Phosphate Adenylyltransferase | Phosphate => ADP | cytosol | 2.7.7.8 | sdq:SDSE167_0266 or smu:SMU_155 | -